One subsystem of SGB_006 (petemeng/metagenomics-best-practices), a genome-scale metabolic model of an organism or community that the file does not name: 3 reactions and 1 gene.

1. Isopentenyl-diphosphate delta3-delta2-isomerase, EC 5.3.3.2
   Isopentenyldiphosphate <-> DMAPP  (cytosol)

2. Dimethylallyl-diphosphate:isopentenyl-diphosphate, EC 2.5.1.1
   Isopentenyldiphosphate + DMAPP <-> PPi + H+ + Geranyldiphosphate  (cytosol)
   Genes: SGB_006__k141_11179_4

3. Isopentenyl phosphate isomerase, EC 5.3.3.2
   Isopentenyl phosphate <-> DMAP  (cytosol)

Subsystem: mono-trans, poly-cis decaprenyl phosphate biosynthesis